SRR9222132.asm1 (Gibbons-Lab/2021_microbiome_course_data): Transport, extracellular
Organism: an organism or community that the file does not name
45 reactions and 36 genes.
The model file names no subsystems; reactions are grouped by the subsystem or pathway that their identifiers have in BiGG, VMH, KEGG or MetaCyc, so a group may be only a fragment of its pathway.

- (R)-Propane-1,2-diol [cytosol] <=> (R)-Propane-1,2-diol [extracellular space]. Assumed Passive Diffusion into Extracellular Space, no gene assigned.
- L Arabinitol [extracellular space] <=> L Arabinitol [cytosol]. L arabinitol transport via passive diffusion, no gene assigned. MetaNetX MNXR95190.
- 4-Aminobutanoate [extracellular space] + H+ [extracellular space] => 4-Aminobutanoate [cytosol] + H+ [cytosol]. 4 aminobutyrate reversible transport in via proton symport, encoded by k141_112_52. Rhea 28915, 28916; MetaNetX MNXR94994.
- Acetaldehyde [extracellular space] <=> Acetaldehyde [cytosol]. Acetaldehyde reversible transport, spontaneous (no gene). MetaNetX MNXR95212.
- N-Acetyl-D-mannosamine [extracellular space] + Phosphoenolpyruvate [cytosol] => N-Acetyl-D-mannosamine 6-phosphate [cytosol] + Pyruvate [cytosol]. N-acetyl-D-mannosamine transport via PTS, encoded by k141_72_168 or (k141_74_87 and k141_74_88). MetaNetX MNXR95275.
- L-Alanine [extracellular space] + H+ [extracellular space] => L-Alanine [cytosol] + H+ [cytosol]. L alanine reversible transport via proton symport, encoded by k141_35_87 or k141_86_27. Rhea 29443, 29444; MetaNetX MNXR95704.
- L-Alanine [extracellular space] + Sodium [extracellular space] => L-Alanine [cytosol] + Sodium [cytosol]. Alanine-Sodium symporter, encoded by k141_35_87 or k141_70_72 or k141_86_27. Rhea 29283, 29284; MetaNetX MNXR95692.
- L-Arginine [extracellular space] + H+ [extracellular space] => L-Arginine [cytosol] + H+ [cytosol]. L arganine reversible transport via proton symport, encoded by k141_112_52 or k141_70_72. MetaNetX MNXR95953.
- L-Arginine [extracellular space] <=> L-Arginine [cytosol]. ARGtiDF, encoded by k141_70_72. Rhea 32143, 32144; MetaNetX MNXR95951.
- Biotin [extracellular space] + H+ [extracellular space] => Biotin [cytosol] + H+ [cytosol]. Biotin uptake, encoded by k141_74_155. MetaNetX MNXR96334.
- Benzoate [extracellular space] <=> Benzoate [cytosol]. Benzoate transport (diffusion), spontaneous (no gene). Rhea 32811, 32812; MetaNetX MNXR96370.
- ATP [cytosol] + 2 Calcium [cytosol] + H2O [cytosol] => ADP [cytosol] + 2 Calcium [extracellular space] + H+ [extracellular space] + Phosphate [cytosol]. CAATPS, encoded by k141_11_58 or k141_78_2. MetaNetX MNXR96438.
- Choline [extracellular space] + H+ [extracellular space] => Choline [cytosol] + H+ [cytosol]. Choline transport via proton symport, encoded by k141_112_7 or k141_49_2. Rhea 28843, 28844; MetaNetX MNXR96692.
- CO2 [extracellular space] <=> CO2 [cytosol]. CO2 transporter via diffusion, spontaneous (no gene). MetaNetX MNXR96810.
- ATP [cytosol] + Deoxyribose [extracellular space] + H2O [cytosol] => ADP [cytosol] + Deoxyribose [cytosol] + H+ [cytosol] + Phosphate [cytosol]. Deoxyribose transport via ABC system, encoded by k141_11_38 and k141_72_10. MetaNetX MNXR97782.
- Fe2+ [extracellular space] => Fe2+ [cytosol]. Iron  II  transport, encoded by k141_112_74 or k141_112_75 or k141_118_83 or k141_35_137. Rhea 28486, 28487; MetaNetX MNXR99505.
- Formate [cytosol] => Formate [extracellular space]. Formate transport via diffusion, encoded by k141_75_27. Rhea 29679, 29680; MetaNetX MNXR99620.
- D-Fructose [extracellular space] + Phosphoenolpyruvate [cytosol] => D-Fructose 6-phosphate [cytosol] + Pyruvate [cytosol]. Fructose transport via PEP:Pyr PTS (f6p generating), encoded by k141_114_26 or k141_72_44 or (k141_72_39 and k141_72_44) or (k141_72_40 and k141_72_43) or (k141_72_42 and k141_72_44). MetaNetX MNXR99662.
- Fumarate [extracellular space] + 2 H+ [extracellular space] => Fumarate [cytosol] + 2 H+ [cytosol]. Fumarate transport via proton symport (2 H), encoded by k141_72_62. Rhea 29331, 29332; MetaNetX MNXR99711.
- Glycolaldehyde [extracellular space] <=> Glycolaldehyde [cytosol]. Glycoaldehydye reversible transport, no gene assigned. MetaNetX MNXR100061.
- D-Glyceraldehyde [extracellular space] <=> D-Glyceraldehyde [cytosol]. Glyceraldehyde facilitated diffusion, encoded by k141_118_6. MetaNetX MNXR100311.
- Glycolate [extracellular space] <=> Glycolate [cytosol]. Glycolate transport via diffusion, no gene assigned. Rhea 29447, 29448; MetaNetX MNXR100333.
- Glycerol [cytosol] <=> Glycerol [extracellular space]. Glycerol transport via channel, encoded by k141_118_6. Rhea 29675, 29676; MetaNetX MNXR100343.
- Glycine [extracellular space] + H+ [extracellular space] => Glycine [cytosol] + H+ [cytosol]. Glycine reversible transport via proton symport, encoded by k141_35_87 or k141_86_27. Rhea 28899, 28900; MetaNetX MNXR100368.
- Glycine [extracellular space] + Sodium [extracellular space] => Glycine [cytosol] + Sodium [cytosol]. Glycine transport via sodium symport, encoded by k141_35_87. MetaNetX MNXR100351.
- Guanine [extracellular space] + H+ [extracellular space] => Guanine [cytosol] + H+ [cytosol]. Guanine reversible transport via proton symport, encoded by k141_72_35. MetaNetX MNXR100466.
- H2O [extracellular space] <=> H2O [cytosol]. H2O transport via diffusion, encoded by k141_118_6 (can also be spontaneous). Rhea 29667, 29668; MetaNetX MNXR98641.
- H+ [extracellular space] + Hypoxanthine [extracellular space] => H+ [cytosol] + Hypoxanthine [cytosol]. Hypoxanthine reversible transport via proton symport, encoded by k141_72_35. MetaNetX MNXR100748.
- H+ [extracellular space] + Potassium [extracellular space] => H+ [cytosol] + Potassium [cytosol]. Potassium reversible transport  via proton symport, encoded by k141_72_56. Rhea 28490, 28491; MetaNetX MNXR100951.
- H+ [extracellular space] + L-Lysine [extracellular space] => H+ [cytosol] + L-Lysine [cytosol]. L lysine reversible transport via proton symport, encoded by k141_112_52. Rhea 28911, 28912; MetaNetX MNXR101266.
- L-Lysine [extracellular space] <=> L-Lysine [cytosol]. LYStiDF, encoded by k141_112_52 or k141_70_72. MetaNetX MNXR101269.
- ATP [cytosol] + H2O [cytosol] + Maltotetraose [extracellular space] => ADP [cytosol] + H+ [cytosol] + Maltotetraose [cytosol] + Phosphate [cytosol]. Maltotetraose transport via ABC system (EC 3.6.3), encoded by k141_35_117 and k141_70_30. MetaNetX MNXR101360.
- 2 H+ [extracellular space] + L-Malate [extracellular space] => 2 H+ [cytosol] + L-Malate [cytosol]. Malate transport via proton symport (2 H), encoded by k141_72_62. Rhea 29339, 29340; MetaNetX MNXR101370.
- H+ [extracellular space] + Sodium [cytosol] => H+ [cytosol] + Sodium [extracellular space]. Sodium proton antiporter  HNA is 11, encoded by k141_104_17. Rhea 29419, 29420; MetaNetX MNXR101803.
- Ammonium [extracellular space] <=> Ammonium [cytosol]. Ammonia reversible transport, encoded by k141_118_6 or k141_86_41. Rhea 28747, 28748; MetaNetX MNXR101950.
- NMN [extracellular space] => NMN [cytosol]. NMN permease, no gene assigned. Rhea 28482, 28483; MetaNetX MNXR101972.
- Octadecenoate (n-C18:1) [extracellular space] <=> Octadecenoate (n-C18:1) [cytosol]. Octadecenoate  n C181  transport in via uniport, no gene assigned. Rhea 33655, 33656; MetaNetX MNXR99110.
- Ornithine [extracellular space] <=> Ornithine [cytosol]. Ornithine transport via diffusion, encoded by k141_70_72. MetaNetX MNXR102223.
- H+ [extracellular space] + Ornithine [extracellular space] => H+ [cytosol] + Ornithine [cytosol]. Orntithine reversible transport in via proton symport, encoded by k141_112_52. MetaNetX MNXR102224.
- Protoheme [extracellular space] <=> Protoheme [cytosol]. Heme transport, no gene assigned. MetaNetX MNXR102625.
- H+ [extracellular space] + L-Proline [extracellular space] => H+ [cytosol] + L-Proline [cytosol]. L proline reversible transport via proton symport, encoded by k141_86_27. Rhea 28963, 28964; MetaNetX MNXR103211.
- H+ [extracellular space] + Spermidine [cytosol] => H+ [cytosol] + Spermidine [extracellular space]. Spermidine transport in via proton antiport, no gene assigned. Rhea 28735, 28736; MetaNetX MNXR104497.
- Uracil [extracellular space] <=> Uracil [cytosol]. Uracil transport via facilated diffusion, encoded by k141_86_12. Rhea 27318, 27319; MetaNetX MNXR105147.
- Urea [extracellular space] <=> Urea [cytosol]. Urea transport via facilitate diffusion, encoded by k141_118_6 or k141_72_78. Rhea 32799, 32800; MetaNetX MNXR105156.
- D-Xylose [extracellular space] <=> D-Xylose [cytosol]. D xylose reversible transport, encoded by k141_70_41 or k141_72_40. MetaNetX MNXR105270.